# Inositol phosphate metabolism - Bacillus cereus B4264
KEGG pathway bcb00562
Organism: Bacillus cereus B4264 (Prokaryotes > Bacteria > Bacilli > Bacillus)
Projected from a reference pathway through KEGG orthologs, so not all of it need apply to this organism.
Class: Metabolism > Carbohydrate metabolism

## Reactions
  1D-myo-Inositol 3-phosphate => myo-Inositol. 1D-myo-Inositol 3-phosphate + H2O <=> myo-Inositol + Orthophosphate (R01187, EC 3.1.3.25). Catalysed by myo-inositol-1(or 4)-monophosphatase: BCB4264_A4061.
  1-Phosphatidyl-D-myo-inositol => Inositol 1-phosphate. 1-Phosphatidyl-D-myo-inositol + H2O <=> Inositol 1-phosphate + 1,2-Diacyl-sn-glycerol (R03332, EC 3.1.4.3, 4.6.1.13). Catalysed by phospholipase C: plC (BCB4264_A0707); 1-phosphatidylinositol phosphodiesterase: BCB4264_A3860.
  Inositol 1-phosphate => myo-Inositol. Inositol 1-phosphate + H2O <=> myo-Inositol + Orthophosphate (R01185, EC 3.1.3.25). Catalysed by myo-inositol-1(or 4)-monophosphatase: BCB4264_A4061.
  3-Oxopropanoate => Acetyl-CoA. 3-Oxopropanoate + CoA + NAD+ <=> Acetyl-CoA + CO2 + NADH + H+ (R00705, EC 1.2.1.18, 1.2.1.27). Catalysed by malonate-semialdehyde dehydrogenase (acetylating) / methylmalonate-semialdehyde dehydrogenase: mmsA1 (BCB4264_A2320).
  3-Oxopropanoate => Acetyl-CoA. 3-Oxopropanoate + CoA + NADP+ <=> Acetyl-CoA + CO2 + NADPH + H+ (R00706, EC 1.2.1.18). Catalysed by malonate-semialdehyde dehydrogenase (acetylating) / methylmalonate-semialdehyde dehydrogenase: mmsA1.
  Glycerone phosphate => D-Glyceraldehyde 3-phosphate. D-Glyceraldehyde 3-phosphate <=> Glycerone phosphate (R01015, EC 5.3.1.1). Catalysed by triosephosphate isomerase (TIM): tpi (BCB4264_A5251).
  myo-Inositol 4-phosphate => myo-Inositol. myo-Inositol 4-phosphate + H2O <=> myo-Inositol + Orthophosphate (R01186, EC 3.1.3.25). Catalysed by myo-inositol-1(or 4)-monophosphatase: BCB4264_A4061.
